m9-EX_glc_e7.44-EX_h2o2_e0.5-oxidative_stress_60minContext_Model (extrevaro/e-merlin): Glyoxylate Metabolism
Organism: Pseudomonas putida KT2440
3 reactions and 3 genes.
The model file names no subsystems; reactions are grouped by the subsystem or pathway that their identifiers have in BiGG, VMH, KEGG or MetaCyc, so a group may be only a fragment of its pathway.

1. Glyoxalate carboligase (GLXCL), EC 4.1.1.47
   2 Glyoxylate + H+ -> 2-Hydroxy-3-oxopropanoate + CO2  (cytosol)
   Genes: PP_4297

2. Glycerate kinase (GLYCK), EC 2.7.1.31
   ATP C10H12N5O13P3 + (R)-Glycerate -> 3-Phospho-D-glycerate + ADP C10H12N5O10P2 + H+  (cytosol)
   Genes: PP_3178

3. Glycolate dehydrogenase (NAD) (GLYCLTDx), EC 1.1.1.26, 1.1.1.29, 1.1.1.79
   Glyoxylate + H+ + Nicotinamide adenine dinucleotide - reduced -> Glycolate C2H3O3 + Nicotinamide adenine dinucleotide  (cytosol)
   Genes: PP_0762